One subsystem of blankName (QuantitativeBiology/ai-hackathon-humangem), a genome-scale metabolic model of Homo sapiens: 16 reactions and 9 genes.

- H+ + lanosterol + NADPH => 24,25-dihydrolanosterol + NADP+ in the cytosol. lanosterol delta24-reductase (EC 1.3.1.72), encoded by DHCR24.
- 24,25-dihydrolanosterol + H+ + NADPH + O2 => 4,4-dimethyl-14alpha-hydroxymethyl-5alpha-cholesta-8-en-3beta-ol + H2O + NADP+ in the cytosol. MAR01536 (EC 1.14.13.70), encoded by CYP51A1.
- 4,4-dimethyl-14alpha-hydroxymethyl-5alpha-cholesta-8-en-3beta-ol + H+ + NADPH + O2 => 4,4-dimethyl-14alpha-formyl-5alpha-cholesta-8-en-3beta-ol + 2 H2O + NADP+ in the cytosol. MAR01538 (EC 1.14.13.70), encoded by CYP51A1.
- 4,4-dimethyl-14alpha-formyl-5alpha-cholesta-8-en-3beta-ol + NADPH + O2 => 4,4-dimethyl-5alpha-cholesta-8,14-dien-3-beta-ol + formate + H2O + NADP+ in the cytosol. MAR01539 (EC 1.14.13.70), encoded by CYP51A1.
- 4,4-dimethyl-5alpha-cholesta-8,14-dien-3-beta-ol + H+ + NADPH => 4,4-dimethyl-5alpha-cholesta-8-en-3-beta-ol + NADP+ in the cytosol. MAR01540 (EC 1.3.1.70), encoded by LBR or TM7SF2. PMID 11111101.
- 4,4-dimethyl-5alpha-cholesta-8-en-3-beta-ol + H+ + NADPH + O2 => 4alpha-hydroxymethyl-4beta-methyl-5alpha-cholesta-8-en-3beta-ol + H2O + NADP+ in the cytosol. MAR01543 (EC 1.14.13.72), encoded by MSMO1 or FAXDC2.
- 4alpha-hydroxymethyl-4beta-methyl-5alpha-cholesta-8-en-3beta-ol + H+ + NADPH + O2 => 4alpha-formyl-4beta-methyl-5alpha-cholesta-8-en-3beta-ol + 2 H2O + NADP+ in the cytosol. MAR01544 (EC 1.14.13.72), encoded by MSMO1 or FAXDC2.
- 4alpha-formyl-4beta-methyl-5alpha-cholesta-8-en-3beta-ol + H+ + NADPH + O2 => 4alpha-carboxy-4beta-methyl-5alpha-cholesta-8-en-3beta-ol + H2O + NADP+ in the cytosol. MAR01545 (EC 1.14.13.72), encoded by MSMO1 or FAXDC2.
- 4alpha-carboxy-4beta-methyl-5alpha-cholesta-8-en-3beta-ol + NADP+ => 4alpha-methyl-5alpha-cholesta-8-en-3-one + CO2 + H+ + NADPH in the cytosol. MAR01546 (EC 1.1.1.170), encoded by NSDHL.
- 4alpha-methyl-5alpha-cholesta-8-en-3-one + H+ + NADPH => 4alpha-methyl-cholesta-8-enol + NADP+ in the cytosol. MAR01547 (EC 1.1.1.270), encoded by HSD17B7.
- 4alpha-methyl-cholesta-8-enol + H+ + NADPH + O2 => 4alpha-hydroxymethyl-5alpha-cholesta-8-en-3beta-ol + H2O + NADP+ in the cytosol. MAR01548 (EC 1.14.13.72), encoded by MSMO1 or FAXDC2.
- 4alpha-hydroxymethyl-5alpha-cholesta-8-en-3beta-ol + H+ + NADPH + O2 => 4alpha-formyl-5alpha-cholesta-8-en-3beta-ol + 2 H2O + NADP+ in the cytosol. MAR01549 (EC 1.14.13.72), encoded by MSMO1 or FAXDC2.
- 4alpha-formyl-5alpha-cholesta-8-en-3beta-ol + H+ + NADPH + O2 => 4alpha-carboxy-5alpha-cholesta-8-en-3beta-ol + H2O + NADP+ in the cytosol. MAR01550 (EC 1.14.13.72), encoded by MSMO1 or FAXDC2.
- 4alpha-carboxy-5alpha-cholesta-8-en-3beta-ol + NADP+ => 5alpha-cholesta-8-en-3-one + CO2 + H+ + NADPH in the cytosol. MAR01551 (EC 1.1.1.170), encoded by NSDHL.
- 5alpha-cholesta-8-en-3-one + H+ + NADPH => cholestenol + NADP+ in the cytosol. MAR01552 (EC 1.1.1.270), encoded by HSD17B7.
- cholestenol => lathosterol in the cytosol. 5alpha-Cholest-7-en-3beta-ol delta7-delta8-isomerase (EC 5.3.3.5), encoded by EBP. PMID 11111101, 12133002, 4475632, 5810070.

Genes: DHCR24, CYP51A1, LBR, TM7SF2, MSMO1, FAXDC2, NSDHL, HSD17B7, EBP

Subsystem: Cholesterol biosynthesis 3 (Kandustch-Russell pathway)